AGORA2 Escherichia coli KTE186: Lysine metabolism
Organism: Escherichia coli KTE186
21 reactions and 24 genes.

1. Lysine biosynthesis AAA pathway 2/AcetylCoA to Lysine (ACCOALYS2)
   N2-Acetyl-L-aminoadipyl-delta-phosphate + NADPH -> N2-Acetyl-L-aminoadipate semialdehyde + NADP+ + phosphate  (cytosol)
   Genes: A13I_RS17380 or WP_000799949.1 or WP_001289165.1
   MetaNetX MNXR22677

2. N2-(D-1-carboxylethyl)-L-lysine:NADP+ oxidoreductase (L-lysine-forming) (CELYSOR)
   H2O + Lysopine + NADP+ <-> H+ + L-lysine + NADPH + Pyruvate  (cytosol)
   Genes: WP_012601348.1 or A13I_RS10225

3. Lysine 2,3-aminomutase (EC 5.4.3.2) (LYSAM)
   L-lysine <-> (3S)-3,6-Diaminohexanoate  (cytosol)
   Genes: A13I_RS13540
   MetaNetX MNXR3345

4. lysine decarboxylase (LYSDC), EC 4.1.1.18
   H+ + L-lysine -> 1,5-Diaminopentane + CO2  (cytosol)
   Genes: (WP_000978666.1 or WP_001295380.1) or A13I_RS13800 or A13I_RS11055
   MetaNetX MNXR3346

5. Cadaverine aminotranferase (DAPAT)
   1,5-Diaminopentane + 2-Oxoglutarate -> L-glutamate + H2O + H+ + Piperideine  (cytosol)

6. 5-aminopentanoate:2-oxoglutarate aminotransferase (APTNAT), EC 2.6.1.48
   5-Aminopentanoate + 2-Oxoglutarate <-> L-glutamate + 5-Oxopentanoate  (cytosol)
   MetaNetX MNXR30727

7. succinyldiaminopimelate transaminase (SDPTA), EC 2.6.1.17
   2-Oxoglutarate + N-Succinyl-LL-2,6-diaminoheptanedioate <-> L-glutamate + N-Succinyl-2-L-amino-6-oxoheptanedioate  (cytosol)
   Genes: 1181732.3.1457_8.peg
   MetaNetX MNXR32377

8. glutarate-semialdehyde:NAD+ oxidoreductase (OXPTNDH), EC 1.2.1.20
   H2O + NAD+ + 5-Oxopentanoate <-> Glutarate + 2 H+ + NADH  (cytosol)
   MetaNetX MNXR4009

9. glutaryl-CoA synthetase (GLCOAS), EC 6.2.1.6
   ATP + CoA + Glutarate -> ADP + glutaryl-CoA(5-) + phosphate  (cytosol)

10. Piperideine dehydrogenase (PPRDNDH), EC 1.5.1
   2 H2O + NAD+ + Piperideine -> 5-Aminopentanoate + H+ + NADH  (cytosol)

11. Lysine racemase (LYSR)
   L-lysine <-> D-lysine  (cytosol)
   Genes: A13I_RS15310 or A13I_RS23250

12. D-2,6-Diaminohexanoic acid 5,6-aminomutase (DAHAM)
   D-lysine <-> 2,5-Diaminohexanoate  (cytosol)
   Genes: WP_000045294.1

13. 4-hydroxy-tetrahydrodipicolinate synthase (4HTHDS)
   L-Aspartate 4-semialdehyde + Pyruvate <-> 4-hydroxy-tetrahydrodipicolinate + H2O + H+  (cytosol)
   Genes: 1181732.3.407.peg

14. 4-hydroxy-tetrahydrodipicolinate reductase (4HTHDR)
   4-hydroxy-tetrahydrodipicolinate + H+ + NADH <-> H2O + NAD+ + 2,3,4,5-Tetrahydrodipicolinate  (cytosol)
   Genes: 1181732.3.2718.peg

15. tetrahydrodipicolinate succinylase (THDPS), EC 2.3.1.117
   H2O + Succinyl-CoA + 2,3,4,5-Tetrahydrodipicolinate -> CoA + N-Succinyl-2-L-amino-6-oxoheptanedioate  (cytosol)
   Genes: 1181732.3.2865.peg
   MetaNetX MNXR5036

16. N-acetyl-L,L-diaminopimelate deacetylase (DAPDA), EC 3.5.1.47
   H2O + N6-Acetyl-LL-2,6-diaminoheptanedioate <-> LL-2,6-Diaminoheptanedioate + Acetate  (cytosol)
   Genes: 1181732.3.1921_17.peg
   MetaNetX MNXR6536

17. diaminopimelate epimerase (DAPE), EC 5.1.1.7
   LL-2,6-Diaminoheptanedioate <-> meso-2,6-Diaminoheptanedioate  (cytosol)
   Genes: WP_001160656.1 or A13I_RS15580
   MetaNetX MNXR1432

18. diaminopimelate decarboxylase (DAPDC), EC 4.1.1.20
   meso-2,6-Diaminoheptanedioate + H+ -> CO2 + L-lysine  (cytosol)
   Genes: 1181732.3.1936_22.peg or 1181732.3.85_21.peg
   MetaNetX MNXR1430

19. HMR 6975 (HMR_6975), EC 2.1.1.43
   S-Adenosyl-L-methionine + Peptidyl-L-lysine -> Protein N6-Methyl-L-Lysine + S-Adenosyl-L-homocysteine  (cytosol)
   Genes: A13I_RS23775
   Rhea 51739; KEGG R03875

20. S-Adenosyl-L-Methionine:Cytochrome-C-L-Lysine N6-Methyltransferase (HMR_6976), EC 2.1.1.43
   Protein N6-Methyl-L-Lysine + S-Adenosyl-L-methionine -> Protein N6,N6-dimethyl-L-lysine + S-Adenosyl-L-homocysteine  (cytosol)
   Genes: A13I_RS23775
   Rhea 54199; KEGG R04866

21. succinyl-diaminopimelate desuccinylase (SDPDS), EC 3.5.1.18
   H2O + N-Succinyl-LL-2,6-diaminoheptanedioate -> LL-2,6-Diaminoheptanedioate + Succinate  (cytosol)
   Genes: 1181732.3.400.peg
   MetaNetX MNXR4792